# Cardiolipin Biosynthesis CL(i-13:0/i-21:0/i-17:0/i-14:0) (SMP0060045, PW060991)

Organism: Homo sapiens
Category: Disease

## Summary
Cardiolipin (CL) is an important component of the inner mitochondrial membrane where it constitutes about 20% of the total lipid composition. It is essential for the optimal function of numerous enzymes that are involved in mitochondrial energy metabolism. (Wikipedia) Cardiolipin biosynthesis occurs mainly in the mitochondria, but there also exists an alternative synthesis route for CDP-diacylglycerol that takes place in the endoplasmic reticulum. This second route may supplement this pathway. All membrane-localized enzymes are coloured dark green in the image. First, dihydroxyacetone phosphate (or glycerone phosphate) from glycolysis is used by the cytosolic enzyme glycerol-3-phosphate dehydrogenase [NAD(+)] to synthesize sn-glycerol 3-phosphate. Second, the mitochondrial outer membrane enzyme glycerol-3-phosphate acyltransferase esterifies an acyl-group to the sn-1 position of sn-glycerol 3-phosphate to form 1-acyl-sn-glycerol 3-phosphate (lysophosphatidic acid or LPA). Third, the enzyme 1-acyl-sn-glycerol-3-phosphate acyltransferase converts LPA into phosphatidic acid (PA or 1,2-diacyl-sn-glycerol 3-phosphate) by esterifying an acyl-group to the sn-2 position of the glycerol backbone. PA is then transferred to the inner mitochondrial membrane to continue cardiolipin synthesis. Fourth, magnesium-dependent phosphatidate cytidylyltransferase catalyzes the conversion of PA into CDP-diacylglycerol. Fifth, CDP-diacylglycerol--glycerol-3-phosphate 3-phosphatidyltransferase synthesizes phosphatidylglycerophosphate (PGP). Sixth, phosphatidylglycerophosphatase and protein-tyrosine phosphatase dephosphorylates PGP to form phosphatidylglycerol (PG). Last, cardiolipin synthase catalyzes the synthesis of cardiolipin by transferring a phosphatidyl group from a second CDP-diacylglycerol to PG. It requires a divalent metal cation cofactor. Newly synthesized cardiolipins undergo remodeling, a process carried out by the enzyme tafazzin. A mutated tafazzin gene disrupts this post-synthetic remodeling and causes Barth syndrome (BTHS), an X-linked human disease (PMID: 16973164). BTHS patients seem to lack acyl specificity and consequently, many potential cardiolipin species can exist (PMID: 16226238).

## Proteins
Phosphatidate cytidylyltransferase 2 (CDS2, O95674); Cardiolipin synthase (CRLS1, Q9UJA2); CDP-diacylglycerol--glycerol-3-phosphate 3-phosphatidyltransferase, mitochondrial (PGS1, Q32NB8); Glycerol-3-phosphate acyltransferase 1, mitochondrial (GPAM, Q9HCL2); Glycerol-3-phosphate dehydrogenase [NAD(+)], cytoplasmic (GPD1, P21695); Phosphatidylglycerophosphatase and protein-tyrosine phosphatase 1 (PTPMT1, Q8WUK0); 1-acyl-sn-glycerol-3-phosphate acyltransferase epsilon (AGPAT5, Q9NUQ2)

## Metabolites
CDP-DG(i-13:0/i-21:0); CDP-DG(i-17:0/i-14:0); CL(i-13:0/i-21:0/i-17:0/i-14:0); Coenzyme A; Cytidine monophosphate; Cytidine triphosphate; Dihydroxyacetone phosphate; Glycerol 3-phosphate; Hydrogen Ion; Isoheneicosanoyl-CoA; Isotridecanoyl-CoA; LPA(i-13:0/0:0); NAD; NADH; PA(i-13:0/i-21:0); PG(i-13:0/i-21:0); PGP(i-13:0/i-21:0); Phosphate; Pyrophosphate; Water

## Reactions and transport
1. NADH + Dihydroxyacetone phosphate + Hydrogen Ion => NAD + Glycerol 3-phosphate; catalysed by Glycerol-3-phosphate dehydrogenase [NAD(+)], cytoplasmic (GPD1)
2. Isotridecanoyl-CoA + Glycerol 3-phosphate => Coenzyme A + LPA(i-13:0/0:0); catalysed by Glycerol-3-phosphate acyltransferase 1, mitochondrial (GPAM)
3. LPA(i-13:0/0:0) + Isoheneicosanoyl-CoA => Coenzyme A + PA(i-13:0/i-21:0); catalysed by 1-acyl-sn-glycerol-3-phosphate acyltransferase epsilon (AGPAT5)
4. Cytidine triphosphate + PA(i-13:0/i-21:0) => CDP-DG(i-13:0/i-21:0) + Pyrophosphate; catalysed by Phosphatidate cytidylyltransferase 2 (CDS2); EC 2.7.7.41
5. CDP-DG(i-13:0/i-21:0) + Glycerol 3-phosphate => Cytidine monophosphate + PGP(i-13:0/i-21:0); catalysed by CDP-diacylglycerol--glycerol-3-phosphate 3-phosphatidyltransferase, mitochondrial (PGS1); EC 2.7.8.5
6. PGP(i-13:0/i-21:0) + Water => PG(i-13:0/i-21:0) + Phosphate; catalysed by Phosphatidylglycerophosphatase and protein-tyrosine phosphatase 1 (PTPMT1)
7. CDP-DG(i-17:0/i-14:0) + PG(i-13:0/i-21:0) => Cytidine monophosphate + CL(i-13:0/i-21:0/i-17:0/i-14:0); catalysed by Cardiolipin synthase (CRLS1)

## Linked pathways
Glycolysis via Dihydroxyacetone phosphate

## References
PMID 16678169, PMID 21173190, PMID 22409430, PMID 18238778, PMID 16460752, PMID 24549054, PMID 7772607, PMID 14702039, PMID 17974005